Pentose and glucuronate interconversions in an organism or community that the file does not name
Subsystem of S83_minglc_871_04-11-2021 (andreas-wagner-uzh/community-assembly-2022), a genome-scale metabolic model of an organism or community that the file does not name. It holds 8 reactions.
The model file names no subsystems; reactions are grouped by the subsystem or pathway that their identifiers have in BiGG, VMH, KEGG or MetaCyc, so a group may be only a fragment of its pathway.

reaction | equation | compartment | EC | gene rule | PMID
R05604: D-arabinitol:NAD 4-oxidoreductase | NAD + D-Lyxitol <-> NADH + H+ + xylu-D | cytosol | - | - | -
R07143: D-arabinitol:NADP+ oxidoreductase | NADP + D-Lyxitol <-> NADPH + H+ + xylu-D | cytosol | - | - | -
R01782: 2-Dehydro-3-deoxy-D-pentanoate glycoaldehyde-lyase | 2-Dehydro-3-deoxy-L-pentonate <-> Pyruvate + gcald | cytosol | - | - | -
R01481: L-Gulonate:NADP+ 6-oxidoreductase | NADP + Gulonate <-> NADPH + H+ + glcur | cytosol | - | - | -
R01758: L-Arabitol:NAD+ 1-oxidoreductase | NAD + L-Lyxitol <-> NADH + H+ + arab-L | cytosol | - | - | -
R01905: 3-Dehydro-L-gulonate carboxy-lyase | 3dhguln <-> CO2 + xylu-L | cytosol | - | - | -
R07676: rxn07491 | NADP + galctn-L <-> NADPH + H+ + galur | cytosol | - | - | -
R02427: D-Xylonolactone lactonohydrolase | H2O + D-Xylonolactone <-> D-Xylonate | cytosol | - | - | -